One subsystem of BY (cumbof/muODE), a genome-scale metabolic model of an organism or community that the file does not name: 3 reactions and 6 genes.

1. 2-methyl-4-amino-5-hydroxymethylpyrimidine-diphosphate:4-methyl-5-(2-phosphoethyl)-thiazole 2-methyl-4-aminopyridine-5-methenyltransferase, EC 2.5.1.3
   4-Methyl-5--2-phosphoethyl-thiazole + 4-Amino-2-methyl-5-diphosphomethylpyrimidine -> PPi + Thiamine phosphate  (cytosol)
   Genes: CM170637_1_249

2. thiamin monophosphate phosphohydrolase, EC 3.1.3.2, 3.1.3.1
   H2O + Thiamine phosphate -> Phosphate + Thiamin  (cytosol)
   Genes: CM170637_1_1328 or CM170637_1_1662 or CM170637_1_2640 or CM170637_1_4919 or CM170637_1_536

3. thiamine-phosphate diphosphorylase, EC 2.5.1.3
   H+ + 4-Amino-2-methyl-5-diphosphomethylpyrimidine + 2-(2-Carboxy-4-methylthiazol-5-yl)ethyl phosphate -> PPi + CO2 + Thiamine phosphate  (cytosol)
   Genes: CM170637_1_249

Subsystem: thiamine diphosphate biosynthesis III (Staphylococcus)